AGORA 1.03 Corynebacterium aurimucosum ATCC 700975: Vitamin B2 metabolism
Organism: Corynebacterium aurimucosum ATCC 700975
15 reactions and 12 genes.

1. 3,4-Dihydroxy-2-butanone-4-phosphate synthase, EC 4.1.99.12
   D-ribulose 5-phosphate(2-) → 3,4-dihydroxy-2-butanone 4-phosphate + Formate + H+  (cytosol)
   Genes: 548476.3.peg.1227

2. riboflavin synthase, EC 2.5.1.78, 2.5.1.9
   4-(1-D-Ribitylamino)-5-aminouracil + 3,4-dihydroxy-2-butanone 4-phosphate → 6,7-Dimethyl-8-(1-D-ribityl)lumazine + 2 H2O + phosphate  (cytosol)
   Genes: 548476.3.peg.1228

3. riboflavin synthase, EC 2.5.1.9
   2 6,7-Dimethyl-8-(1-D-ribityl)lumazine → 4-(1-D-Ribitylamino)-5-aminouracil + Riboflavin  (cytosol)
   Genes: 548476.3.peg.1226

4. flavin reductase (NAD), EC 1.5.1.36, 1.5.1.41
   H+ + NADH + Riboflavin → NAD+ + Reduced riboflavin  (cytosol)
   Genes: g.2212.peg.2323

5. Riboflavin Kinase, EC 2.7.1.26
   ATP + Riboflavin → ADP + FMN + H+  (cytosol)
   Genes: 548476.3.peg.1561

6. FMN Adenylyltransferase, EC 2.7.7.2
   ATP + FMN + H+ → FAD + Diphosphate  (cytosol)
   Genes: 548476.3.peg.1561

7. FMN reductase, EC 1.5.1.-, 1.5.1.36, 1.5.1.39
   FMN + H+ + NADH → Reduced FMN + NAD+  (cytosol)
   Genes: g.2212.peg.116

8. GTP cyclohydrolase II
   GTP + 3 H2O → 2,5-Diamino-6-hydroxy-4-(5-phosphoribosylamino)-pyrimidine + Formate + 2 H+ + Diphosphate  (cytosol)
   Genes: g.2212.peg.149

9. diaminohydroxyphosphoribosylaminopyrimidine deaminase
   2,5-Diamino-6-hydroxy-4-(5-phosphoribosylamino)-pyrimidine + H2O + H+ → 5-Amino-6-(5-phosphoribosylamino)uracil + Ammonium  (cytosol)
   Genes: g.2212.peg.288 and g.2212.peg.288

10. 5-amino-6-(5-phosphoribosylamino)uracil reductase, EC 1.1.1.193
   5-Amino-6-(5-phosphoribosylamino)uracil + H+ + NADPH → 5-Amino-6-(5-phosphoribitylamino)uracil + NADP+  (cytosol)
   Genes: 548476.3.peg.1225

11. pyrimidine phosphatase, EC 3.1.3.-, 3.1.3.104
   5-Amino-6-(5-phosphoribitylamino)uracil + H2O → 4-(1-D-Ribitylamino)-5-aminouracil + phosphate  (cytosol)
   Genes: unknown gene

12. GTP cyclohydrolase II (25drapp), EC 3.5.4.25
   GTP + 3 H2O → 2,5-Diamino-6-(ribosylamino)-4-(3H)-pyrimidinone 5-phosphate + Formate + 2 H+ + Diphosphate  (cytosol)
   Genes: 548476.3.peg.1227

13. diaminohydroxyphosphoribosylaminopryrimidine deaminase (25drapp), EC 3.5.4.26
   2,5-Diamino-6-(ribosylamino)-4-(3H)-pyrimidinone 5-phosphate + H2O + H+ → 5-Amino-6-(5-phosphoribosylamino)uracil + Ammonium  (cytosol)
   Genes: 548476.3.peg.1225

14. GTP diphosphokinase, EC 2.7.6.5
   ATP + GTP → AMP + Guanosine 3-diphosphate 5-triphosphate + H+  (cytosol)
   Genes: g.2212.peg.183

15. 5-Nucleotidase (dTMP), EC 3.1.3.35, 3.1.3.5, 3.1.3.89
   H2O + NMN → phosphate + N-Ribosylnicotinamide  (cytosol)
   Genes: g.2212.peg.1430 or g.2212.peg.37